# Cardiolipin Biosynthesis CL(22:5(7Z,10Z,13Z,16Z,19Z)/18:4(6Z,9Z,12Z,15Z)/22:6(4Z,7Z,10Z,13Z,16Z,19Z)/22:5(7Z,10Z,13Z,16Z,19Z)) (SMP0327540)

Organism: Mus musculus
Category: Metabolite Pathway / Metabolic

## Description
Cardiolipin (CL) is an important component of the inner mitochondrial membrane where it constitutes about 20% of the total lipid composition. It is essential for the optimal function of numerous enzymes that are involved in mitochondrial energy metabolism (Wikipedia). Cardiolipin biosynthesis occurs mainly in the mitochondria, but there also exists an alternative synthesis route for CDP-diacylglycerol that takes place in the endoplasmic reticulum. This second route may supplement this pathway. All membrane-localized enzymes are coloured dark green in the image. First, dihydroxyacetone phosphate (or glycerone phosphate) from glycolysis is used by the cytosolic enzyme glycerol-3-phosphate dehydrogenase [NAD(+)] to synthesize sn-glycerol 3-phosphate. Second, the mitochondrial outer membrane enzyme glycerol-3-phosphate acyltransferase esterifies an acyl-group to the sn-1 position of sn-glycerol 3-phosphate to form 1-acyl-sn-glycerol 3-phosphate (lysophosphatidic acid or LPA). Third, the enzyme 1-acyl-sn-glycerol-3-phosphate acyltransferase converts LPA into phosphatidic acid (PA or 1,2-diacyl-sn-glycerol 3-phosphate) by esterifying an acyl-group to the sn-2 position of the glycerol backbone. PA is then transferred to the inner mitochondrial membrane to continue cardiolipin synthesis. Fourth, magnesium-dependent phosphatidate cytidylyltransferase catalyzes the conversion of PA into CDP-diacylglycerol. Fifth, CDP-diacylglycerol--glycerol-3-phosphate 3-phosphatidyltransferase synthesizes phosphatidylglycerophosphate (PGP). Sixth, phosphatidylglycerophosphatase and protein-tyrosine phosphatase dephosphorylates PGP to form phosphatidylglycerol (PG). Last, cardiolipin synthase catalyzes the synthesis of cardiolipin by transferring a phosphatidyl group from a second CDP-diacylglycerol to PG. It requires a divalent metal cation cofactor.

## References
PMID 3027100, PMID 3755721, PMID 3015943, PMID 1721057, PMID 16682971, PMID 16141072